Ubiquinone and other terpenoid-quinone biosynthesis in Gardnerella vaginalis
Subsystem of 2702.191 (emmamglass/PATHGENN), a genome-scale metabolic model of Gardnerella vaginalis. It holds 7 reactions and 4 genes.
The model file names no subsystems; reactions are grouped by the subsystem or pathway that their identifiers have in BiGG, VMH, KEGG or MetaCyc, so a group may be only a fragment of its pathway.
Gene identifiers with a prefix, such as mbar:MSBR2_2594, appear to be sequence matches in KEGG and can belong to other species.

1. R08774 (rxn15783_c), EC 2.1.1.201
   2-Polyprenyl-6-methoxy-1,4-benzoquinone + S-Adenosyl-L-methionine <=> 2-Polyprenyl-3-methyl-6-methoxy-1,4-benzoquinone + S-Adenosyl-homocysteine + H+  (cytosol)
   Genes: mbar:MSBR2_2594

2. S-Adenosyl-L-Methione:Demethylmenaquinone Methyltransferase (rxn06831_c), EC 2.1.1.163
   2dmmq7 + S-Adenosyl-L-methionine <=> mql7 + S-Adenosyl-homocysteine + H+  (cytosol)
   Genes: mbar:MSBR2_2594

3. S-adenosyl-L-methione:demethylmenaquinol methyltransferase (rxn16584_c), EC 2.1.1.163
   Demethylmenaquinol + S-Adenosyl-L-methionine <=> Menaquinol + S-Adenosyl-homocysteine + H+  (cytosol)
   Genes: mbar:MSBR2_2594

4. rxn03397_c, EC 2.1.1.201
   2-Octaprenyl-6-methoxy-1,4-benzoquinone + S-Adenosyl-L-methionine => 2-Octaprenyl-3-methyl-6-methoxy-1,4-benzoquinone + S-Adenosyl-homocysteine + H+  (cytosol)
   Genes: mbar:MSBR2_2594

5. rxn04673 (rxn04673_c), EC 2.5.1.-
   1-4-Dihydroxy-2-naphthoate + Phytyl diphosphate => Demethylphylloquinone + CO2 + PPi + 2 H+  (cytosol)
   Genes: gvh:HMPREF9231_0993

6. rxn04674 (rxn04674_c), EC 2.1.1.163
   Demethylphylloquinone + S-Adenosyl-L-methionine => Vitamin K1 + S-Adenosyl-homocysteine + H+  (cytosol)
   Genes: mbar:MSBR2_2594

7. Tyrosine Transaminase (rxn37937_c), EC 2.6.1.1, 2.6.1.5, 2.6.1.57
   L-Tyrosine + 2-Oxoglutarate <=> L-Glutamate + p-hydroxyphenylpyruvate  (cytosol)
   Genes: gvh:HMPREF9231_0222 or gvh:HMPREF9231_1230